One subsystem of 28025.291 (emmamglass/ProbioticsAndWomensHealth), a genome-scale metabolic model of Bifidobacterium animalis: 17 reactions and 9 genes.
The model file names no subsystems; reactions are grouped by the subsystem or pathway that their identifiers have in BiGG, VMH, KEGG or MetaCyc, so a group may be only a fragment of its pathway.
Gene identifiers with a prefix, such as bbb:BIF_00467, appear to be sequence matches in KEGG and can belong to other species.

- 2,3-Dihydroxy-3-methylvalerate => 3MOP + H2O in the cytosol. Dihydroxy-Acid Dehydratase (EC 4.2.1.9), encoded by bbb:BIF_00467.
- 2 Pyruvate + H+ => CO2 + (2S)-2-hydroxy-2-methyl-3-oxobutanoate in the cytosol. (S)-2-acetolactate pyruvate-lyase (carboxylating) (EC 2.2.1.6, 4.1.3.18), encoded by bbb:BIF_00863 or bla:BLA_0263.
- NADPH + H+ + (2S)-2-hydroxy-2-methyl-3-oxobutanoate <=> NADP + (2R)-2,3-dihydroxy-3-methylbutanoate in the cytosol. (R)-2,3-Dihydroxy-3-methylbutanoate:NADP+ oxidoreductase (isomerizing) (EC 1.1.1.86), encoded by bla:BLA_0138.
- (2R)-2,3-dihydroxy-3-methylbutanoate => 3-Methyl-2-oxobutanoate + H2O in the cytosol. (R)-2,3-Dihydroxy-3-methylbutanoate hydro-lyase (EC 4.2.1.9), encoded by bbb:BIF_00467.
- L-Valine + Pyruvate <=> L-Alanine + 3-Methyl-2-oxobutanoate in the cytosol. Valine--Pyruvate Aminotransferase (EC 2.6.1.66), encoded by bla:BLA_1362.
- H2O + Acetyl-CoA + 3-Methyl-2-oxobutanoate => CoA + H+ + 2-Isopropylmalate in the cytosol. 2-Isopropylmalate Synthase (EC 2.3.3.13, 4.1.3.12), encoded by bla:BLA_0207.
- 2-Isopropylmalate <=> 2-Isopropylmaleate + H2O in the cytosol. Isopropylmalate Isomerase (EC 4.2.1.33), encoded by bla:BLA_0229 or bla:BLA_0230.
- 3-Isopropylmalate <=> H2O + 2-Isopropylmaleate in the cytosol. Isopropylmalate Isomerase (EC 4.2.1.33), encoded by bla:BLA_0229 or bla:BLA_0230.
- (2S)-2-hydroxy-2-methyl-3-oxobutanoate <=> 2-Oxo-3-hydroxyisovalerate in the cytosol. (S)-2-Acetolactate methylmutase (EC 1.1.1.86, 5.4.99.3), encoded by bla:BLA_0138.
- NADP + 2,3-Dihydroxy-isovalerate <=> NADPH + H+ + 2-Oxo-3-hydroxyisovalerate in the cytosol. (R)-2,3-Dihydroxy-3-methylbutanoate:NADP+ oxidoreductase (EC 1.1.1.86), encoded by bla:BLA_0138.
- D-Citramalate <=> H2O + Citraconate in the cytosol. (R)-2-Methylmalate Hydro-Lyase (EC 4.2.1.35), encoded by bla:BLA_0229 or bla:BLA_0230.
- Citraconate + H2O <=> D-erythro-3-Methylmalate in the cytosol. 2-methylmaleate hydratase, encoded by bla:BLA_0229 or bla:BLA_0230.
- NAD + D-erythro-3-Methylmalate => NADH + CO2 + 2-Oxobutyrate in the cytosol. (2R,3S)-3-methylmalate:NAD+ oxidoreductase (EC 1.1.1.85), encoded by bla:BLA_0567.
- Pyruvate + H+ + 2-Oxobutyrate <=> CO2 + 2-Aceto-2-hydroxybutanoate in the cytosol. Acetolactate Synthase (EC 2.2.1.6), encoded by bbb:BIF_00863 or bla:BLA_0263.
- 2-Aceto-2-hydroxybutanoate <=> (R)-3-Hydroxy-3-methyl-2-oxopentanoate in the cytosol. (S)-2-Aceto-2-hydroxybutanoate:NADP+ oxidoreductase (isomerizing) (EC 1.1.1.86, 5.4.99.3), encoded by bla:BLA_0138.
- NADP + 2,3-Dihydroxy-3-methylvalerate <=> NADPH + H+ + (R)-3-Hydroxy-3-methyl-2-oxopentanoate in the cytosol. (R)-2,3-Dihydroxy-3-methylpentanoate:NADP+ oxidoreductase (EC 1.1.1.86), encoded by bla:BLA_0138.
- NAD + 3-Isopropylmalate <=> 2-isopropyl-3-oxosuccinate + NADH + H+ in the cytosol. (2R,3S)-3-isopropylmalate:NAD+ oxidoreductase (EC 1.1.1.85), encoded by bla:BLA_0567.

Subsystem: Valine, leucine and isoleucine biosynthesis